Pyruvate metabolism in Streptococcus pyogenes MGAS15252
Subsystem of Path2Models BMID000000140630, a genome-scale metabolic model of Streptococcus pyogenes MGAS15252. It holds 29 reactions and 30 genes.
The model assigns no subsystems; reactions are grouped by the KEGG pathway of their KEGG reaction, so a group may be only a fragment of its pathway. Arrows are two-way because the pipeline did not curate directions.

1. Acetyl-CoA:acetyl-CoA C-acetyltransferase (MNXR341_i), EC 2.3.1.16, 2.3.1.9
   CoA + acetoacetyl-CoA(4-) <-> 2 acetyl-CoA(4-)  (intracellular)
   Genes: MGAS15252_0155 or MGAS15252_0461 or MGAS15252_1240

2. acetyl-CoA:enzyme N6-(dihydrolipoyl)lysine S-acetyltransferase (MNXR15075_i), EC 2.3.1.12
   dihydrolipoylprotein + acetyl-CoA(4-) <-> CoA + [Dihydrolipoyllysine-residue acetyltransferase] S-acetyldihydrolipoyllysine  (intracellular)
   Genes: MGAS15252_0780 or MGAS15252_0778 or MGAS15252_0779 or MGAS15252_0782

3. R03270 (MNXR59470_i), EC 1.2.4.1
   H(+) + [Dihydrolipoyllysine-residue acetyltransferase] S-acetyldihydrolipoyllysine + Thiamine diphosphate <-> 2-Hydroxyethyl-ThPP + Enzyme N6-(lipoyl)lysine  (intracellular)
   Genes: MGAS15252_0778 or MGAS15252_0779 or MGAS15252_0780 or MGAS15252_0782

4. pyruvate:thiamin diphosphate acetaldehydetransferase (decarboxylating) (MNXR59103_i), EC 1.2.4.1, 2.2.1.6, 4.1.1.1
   H(+) + H(+) + pyruvate + Thiamine diphosphate <-> CO(2) + 2-Hydroxyethyl-ThPP  (intracellular)
   Genes: MGAS15252_0778 or MGAS15252_0779 or MGAS15252_0780 or MGAS15252_0782

5. phosphate:oxaloacetate carboxy-lyase (adding phosphate;phosphoenolpyruvate-forming) (MNXR4381_i), EC 4.1.1.31
   H(+) + oxaloacetate + phosphate <-> CO(2) + H2O + phosphoenolpyruvate  (intracellular)
   Genes: MGAS15252_0531

6. oxaloacetate carboxy-lyase (pyruvate-forming) (MNXR3932_i), EC 1.1.1.38, 1.1.1.40, 4.1.1.-, 4.1.1.3
   H(+) + oxaloacetate <-> CO(2) + pyruvate  (intracellular)
   Genes: MGAS15252_0892 or MGAS15252_0901 or MGAS15252_0907

7. (S)-malate:NAD+ oxidoreductase (decarboxylating) (MNXR3470_i), EC 1.1.1.38, 1.1.1.39, 1.1.1.40, 4.1.1.3
   NAD(+) + (S)-malate <-> NADH(2-) + CO(2) + pyruvate  (intracellular)
   Genes: MGAS15252_0835

8. pyruvate:ferredoxin 2-oxidoreductase (CoA-acetylating) (MNXR56605_i), EC 1.2.7.-, 1.2.7.1
   H(+) + CO(2) + reduced ferredoxin + acetyl-CoA(4-) <-> CoA + oxidized ferredoxin + pyruvate  (intracellular)
   Genes: MGAS15252_0778 or MGAS15252_0779 or MGAS15252_0780 or MGAS15252_0782 or MGAS15252_1412 or MGAS15252_1588

9. (S)-Lactate:NAD+ oxidoreductase (MNXR3215_i), EC 1.1.1.27
   H(+) + NADH(2-) + pyruvate <-> (S)-lactate + NAD(+)  (intracellular)
   Genes: MGAS15252_0873

10. (S)-Lactate:ferricytochrome-c 2-oxidoreductase (MNXR3190_i), EC 1.1.2.3
   2 H(+) + pyruvate + 2 ferrocytochrome c <-> (S)-lactate + 2 ferricytochrome c  (intracellular)
   Genes: MGAS15252_0873

11. (S)-Lactate:oxaloacetate oxidoreductase (MNXR6946_i), EC 1.1.99.7
   pyruvate + (S)-malate <-> (S)-lactate + oxaloacetate  (intracellular)
   Genes: MGAS15252_0873

12. ATP:oxaloacetate carboxy-lyase (transphosphorylating;phosphoenolpyruvate-forming) (MNXR4383_i), EC 4.1.1.49
   CO(2) + ADP + phosphoenolpyruvate <-> ATP + oxaloacetate  (intracellular)
   Genes: MGAS15252_0531

13. GTP:oxaloacetate carboxy-lyase (adding GTP;phosphoenolpyruvate-forming) (MNXR55831_i), EC 4.1.1.32
   H(+) + oxaloacetate + GTP <-> CO(2) + GDP(2-) + phosphoenolpyruvate  (intracellular)
   Genes: MGAS15252_0531

14. ITP:oxaloacetate carboxy-lyase (adding ITP; phosphoenolpyruvate-forming) (MNXR57656_i), EC 4.1.1.32, 4.1.1.49
   H(+) + CO(2) + phosphoenolpyruvate + IDP <-> ITP(3-) + oxaloacetate  (intracellular)
   Genes: MGAS15252_0531

15. Pyruvate:carbon-dioxide ligase (ADP-forming) (MNXR4112_i), EC 6.4.1.1
   pyruvate + ATP + bicarbonate <-> H(+) + oxaloacetate + ADP + phosphate  (intracellular)
   Genes: MGAS15252_0892 or MGAS15252_0901 or MGAS15252_0907

16. ATP:pyruvate 2-O-phosphotransferase (MNXR4545_i), EC 2.7.1.40
   pyruvate + ATP <-> H(+) + ADP + phosphoenolpyruvate  (intracellular)
   Genes: MGAS15252_0990 or MGAS15252_0695 or MGAS15252_0800 or MGAS15252_0801

17. ATP:pyruvate,phosphate phosphotransferase (MNXR4389_i), EC 2.7.9.1
   pyruvate + ATP + phosphate <-> H(+) + diphosphate(3-) + AMP + phosphoenolpyruvate  (intracellular)
   Genes: MGAS15252_1355

18. NTP:pyruvate O2-phosphotransferase (MNXR15015_i), EC 2.7.1.40
   pyruvate + ribonucleoside triphosphate <-> ribonucleoside diphosphate + phosphoenolpyruvate  (intracellular)
   Genes: MGAS15252_0990

19. ATP:pyruvate,water phosphotransferase (MNXR4414_i), EC 2.7.9.2
   H2O + pyruvate + ATP <-> 2 H(+) + AMP + phosphoenolpyruvate + phosphate  (intracellular)
   Genes: MGAS15252_0990

20. diphosphate:acetate phosphotransferase (MNXR8294_i), EC 2.7.2.12
   acetyl phosphate(2-) + phosphate <-> diphosphate(3-) + acetate  (intracellular)
   Genes: MGAS15252_0128

21. ATP:acetate phosphotransferase (MNXR390_i), EC 2.7.2.1, 2.7.2.15
   acetyl phosphate(2-) + ADP <-> acetate + ATP  (intracellular)
   Genes: MGAS15252_0128

22. Acetyl phosphate phosphohydrolase (MNXR461_i), EC 3.6.1.7
   H2O + acetyl phosphate(2-) <-> H(+) + acetate + phosphate  (intracellular)
   Genes: MGAS15252_0324

23. enzyme N6-(dihydrolipoyl)lysine:NAD+ oxidoreductase (MNXR60456_i), EC 1.8.1.4
   H(+) + NADH(2-) + Enzyme N6-(lipoyl)lysine <-> dihydrolipoylprotein + NAD(+)  (intracellular)
   Genes: MGAS15252_0782 or MGAS15252_0778 or MGAS15252_0779 or MGAS15252_0780

24. acetaldehyde:NAD+ oxidoreductase (CoA-acetylating) (MNXR353_i), EC 1.2.1.10
   H(+) + NADH(2-) + acetyl-CoA(4-) <-> CoA + acetaldehyde + NAD(+)  (intracellular)
   Genes: MGAS15252_0060

25. (R)-Lactate:NAD+ oxidoreductase (MNXR3212_i), EC 1.1.1.28
   H(+) + NADH(2-) + pyruvate <-> (R)-lactate + NAD(+)  (intracellular)
   Genes: MGAS15252_0888

26. Acetyl-CoA:formate C-acetyltransferase (MNXR4175_i), EC 1.97.1.4, 2.3.1.54
   CoA + pyruvate <-> acetyl-CoA(4-) + formate  (intracellular)
   Genes: MGAS15252_1412 or MGAS15252_1588 or MGAS15252_0778 or MGAS15252_0779 or MGAS15252_0780 or MGAS15252_0782

27. acetyl-CoA:phosphate acetyltransferase (MNXR4502_i), EC 2.3.1.8
   CoA + acetyl phosphate(2-) <-> acetyl-CoA(4-) + phosphate  (intracellular)
   Genes: MGAS15252_0851

28. Acetyl-CoA:carbon-dioxide ligase (ADP-forming) (MNXR358_i), EC 6.4.1.2
   H(+) + malonyl-CoA(5-) + ADP + phosphate <-> acetyl-CoA(4-) + ATP + bicarbonate  (intracellular)
   Genes: MGAS15252_1330 or MGAS15252_1331 or MGAS15252_1332 or MGAS15252_1334

29. (R)-S-Lactoylglutathione methylglyoxal-lyase (isomerizing) (MNXR3231_i), EC 4.4.1.5
   methylglyoxal + glutathione <-> (R)-S-lactoylglutathionate(1-)  (intracellular)
   Genes: MGAS15252_0450